# Biosynthesis of cofactors - Phaeobacter porticola (part 1 of 2)
KEGG pathway php01240
Organism: Phaeobacter porticola (Prokaryotes > Bacteria > Alphaproteobacteria > Phaeobacter)
Genes are placed on KEGG's reference pathway by orthology. The organism may not use every step.
Class: Pathway map

[Cobalamin biosynthesis, aerobic, uroporphyrinogen III => precorrin 2 => cobyrinate a,c-diamide (module M00925, complete in this genome)]
1) Uroporphyrinogen III => Precorrin 2. 2 S-Adenosyl-L-methionine + Uroporphyrinogen III <=> 2 S-Adenosyl-L-homocysteine + Precorrin 2 (R03194, EC 2.1.1.107). Catalysed by uroporphyrin-III C-methyltransferase: cobA1 (PhaeoP97_00774), cobA2 (PhaeoP97_02070).
2) Precorrin 2 => Precorrin 3A. S-Adenosyl-L-methionine + Precorrin 2 <=> S-Adenosyl-L-homocysteine + Precorrin 3A + H+ (R03948, EC 2.1.1.130). Catalysed by precorrin-2/cobalt-factor-2 C20-methyltransferase: cobI (PhaeoP97_00781).
3) Precorrin 3A => Precorrin 3B. Precorrin 3A + Oxygen + NADH + H+ <=> Precorrin 3B + NAD+ + H2O (R05217, EC 1.14.13.83). Catalysed by precorrin-3B synthase: PhaeoP97_00783.
4) Precorrin 3B => Precorrin 4. S-Adenosyl-L-methionine + Precorrin 3B <=> S-Adenosyl-L-homocysteine + Precorrin 4 (R05180, EC 2.1.1.131). Catalysed by precorrin-3B C17-methyltransferase / cobalt-factor III methyltransferase: cobJ (PhaeoP97_00780).
5) Precorrin 4 => Precorrin 5. S-Adenosyl-L-methionine + Precorrin 4 <=> S-Adenosyl-L-homocysteine + Precorrin 5 (R05181, EC 2.1.1.133). Catalysed by precorrin-4/cobalt-precorrin-4 C11-methyltransferase: cobM (PhaeoP97_00776).
6) Precorrin 5 => Precorrin 6X. Precorrin 6X + Acetate + S-Adenosyl-L-homocysteine <=> Precorrin 5 + S-Adenosyl-L-methionine + H2O (R05219, EC 2.1.1.152). Catalysed by precorrin-6A synthase: PhaeoP97_00771.
7) Precorrin 6X => Precorrin 6Y. Precorrin 6Y + NADP+ <=> Precorrin 6X + NADPH + H+ (R05150, EC 1.3.1.54). Catalysed by precorrin-6A/cobalt-precorrin-6A reductase: cobK (PhaeoP97_00779).
8) Precorrin 6Y => Precorrin 8X. 2 S-Adenosyl-L-methionine + Precorrin 6Y <=> 2 S-Adenosyl-L-homocysteine + Precorrin 8X + CO2 (R05149, EC 2.1.1.132). Catalysed by precorrin-6B C5,15-methyltransferase / cobalt-precorrin-6B C5,C15-methyltransferase: cobL (PhaeoP97_00778).
9) Precorrin 8X <=> Hydrogenobyrinate (R05177, EC 5.4.99.61). Catalysed by precorrin-8X/cobalt-precorrin-8 methylmutase: cobH (PhaeoP97_00782).
10) Hydrogenobyrinate => Hydrogenobyrinate a,c diamide. Hydrogenobyrinate + 2 L-Glutamine + 2 ATP + 2 H2O <=> Hydrogenobyrinate a,c diamide + 2 Orthophosphate + 2 L-Glutamate + 2 ADP (R05224, EC 6.3.5.9). Catalysed by cobyrinic acid a,c-diamide synthase: PhaeoP97_00775.
11) Hydrogenobyrinate a,c diamide => Cob(II)yrinate a,c diamide. Hydrogenobyrinate a,c diamide + Cobalt ion + ATP + H2O <=> Cob(II)yrinate a,c diamide + Orthophosphate + ADP + H+ (R05227, EC 6.6.1.2). Catalysed by cobaltochelatase CobN: cobN (PhaeoP97_00784); cobaltochelatase CobS: cobS (PhaeoP97_00948); cobaltochelatase CobT: cobT2 (PhaeoP97_00946).

[Cobalamin biosynthesis, cobyrinate a,c-diamide => cobalamin (module M00122, complete in this genome)]
1) Cob(II)yrinate a,c diamide => Adenosyl cobyrinate a,c diamide. 2 ATP + 2 Cob(II)yrinate a,c diamide + [Reduced NADPH---hemoprotein reductase] <=> 2 Triphosphate + 2 Adenosyl cobyrinate a,c diamide + [Oxidized NADPH---hemoprotein reductase] (R12184, EC 2.5.1.17). Catalysed by cob(I)alamin adenosyltransferase: PhaeoP97_00353; cob(I)alamin adenosyltransferase: cobO (PhaeoP97_00788).
2) Adenosyl cobyrinate a,c diamide => Adenosyl cobyrinate hexaamide. Adenosyl cobyrinate a,c diamide + 4 L-Glutamine + 4 ATP + 4 H2O <=> Adenosyl cobyrinate hexaamide + 4 L-Glutamate + 4 Orthophosphate + 4 ADP (R05225, EC 6.3.5.10). Catalysed by adenosylcobyric acid synthase: cobQ (PhaeoP97_02272).
3) Adenosyl cobyrinate hexaamide => Adenosyl cobinamide. ATP + Adenosyl cobyrinate hexaamide + (R)-1-Aminopropan-2-ol <=> ADP + Orthophosphate + Adenosyl cobinamide (R07302, EC 6.3.1.10). Catalysed by cobalamin biosynthesis protein CobC: PhaeoP97_00310; adenosylcobinamide-phosphate synthase: cobD (PhaeoP97_00309).
4) Adenosyl cobinamide => Adenosyl cobinamide phosphate. Adenosyl cobinamide + ATP <=> Adenosyl cobinamide phosphate + ADP (R05221, EC 2.7.1.156). Catalysed by adenosylcobinamide kinase / adenosylcobinamide-phosphate guanylyltransferase: cobP (PhaeoP97_02610). Alternatively: Adenosyl cobinamide + GTP <=> Adenosyl cobinamide phosphate + GDP (R06558, EC 2.7.1.156). Catalysed by adenosylcobinamide kinase / adenosylcobinamide-phosphate guanylyltransferase: cobP.
- Alternative to steps 3-4: Adenosyl cobyrinate hexaamide => Adenosyl cobinamide phosphate. Adenosyl cobyrinate hexaamide + D-1-Aminopropan-2-ol O-phosphate + ATP <=> Adenosyl cobinamide phosphate + ADP + Orthophosphate (R06529, EC 6.3.1.10). Catalysed by cobalamin biosynthesis protein CobC: PhaeoP97_00310; adenosylcobinamide-phosphate synthase: cobD.
5) Adenosyl cobinamide phosphate => Adenosine-GDP-cobinamide. Adenosyl cobinamide phosphate + GTP <=> Adenosine-GDP-cobinamide + Diphosphate (R05222, EC 2.7.7.62). Catalysed by adenosylcobinamide kinase / adenosylcobinamide-phosphate guanylyltransferase: cobP.
6) New starting compound: Dimethylbenzimidazole => N1-(5-Phospho-alpha-D-ribosyl)-5,6-dimethylbenzimidazole. Nicotinate D-ribonucleotide + Dimethylbenzimidazole <=> Nicotinate + N1-(5-Phospho-alpha-D-ribosyl)-5,6-dimethylbenzimidazole + H+ (R04148, EC 2.4.2.21). Catalysed by nicotinate-nucleotide--dimethylbenzimidazole phosphoribosyltransferase: cobT1 (PhaeoP97_02434).
7) N1-(5-Phospho-alpha-D-ribosyl)-5,6-dimethylbenzimidazole => alpha-Ribazole. N1-(5-Phospho-alpha-D-ribosyl)-5,6-dimethylbenzimidazole + H2O <=> alpha-Ribazole + Orthophosphate (R04594, EC 3.1.3.73). Catalysed by alpha-ribazole phosphatase: PhaeoP97_02611.
8) Adenosine-GDP-cobinamide + alpha-Ribazole => Cobamide coenzyme. Cobamide coenzyme + GMP <=> Adenosine-GDP-cobinamide + alpha-Ribazole (R05223, EC 2.7.8.26). Catalysed by adenosylcobinamide-GDP ribazoletransferase: PhaeoP97_02435.

[Pimeloyl-ACP biosynthesis, BioC-BioH pathway, malonyl-ACP => pimeloyl-ACP (module M00572, complete in this genome)]
1) Malonyl-[acyl-carrier protein] => Malonyl-[acp] methyl ester. S-Adenosyl-L-methionine + Malonyl-[acyl-carrier protein] <=> S-Adenosyl-L-homocysteine + Malonyl-[acp] methyl ester (R09543, EC 2.1.1.197). Catalysed by malonyl-CoA O-methyltransferase: bioC (PhaeoP97_00882).
2) Malonyl-[acp] methyl ester => 3-Ketoglutaryl-[acp] methyl ester. Malonyl-[acp] methyl ester + Malonyl-[acyl-carrier protein] <=> 3-Ketoglutaryl-[acp] methyl ester + CO2 + Acyl-carrier protein (R10115, EC 2.3.1.179, 2.3.1.41). Catalysed by 3-oxoacyl-[acyl-carrier-protein] synthase I: fabB (PhaeoP97_02890); 3-oxoacyl-[acyl-carrier-protein] synthase II: fabF2 (PhaeoP97_01801).
3) 3-Ketoglutaryl-[acp] methyl ester => 3-Hydroxyglutaryl-[acp] methyl ester. 3-Ketoglutaryl-[acp] methyl ester + NADPH + H+ <=> 3-Hydroxyglutaryl-[acp] methyl ester + NADP+ (R10116, EC 1.1.1.100). Catalysed by 3-oxoacyl-[acyl-carrier protein] reductase: PhaeoP97_00084, PhaeoP97_01037, fabG (PhaeoP97_01805).
4) 3-Hydroxyglutaryl-[acp] methyl ester => Enoylglutaryl-[acp] methyl ester. 3-Hydroxyglutaryl-[acp] methyl ester <=> Enoylglutaryl-[acp] methyl ester + H2O (R10117, EC 4.2.1.59). Catalysed by 3-hydroxyacyl-[acyl-carrier-protein] dehydratase: fabZ (PhaeoP97_01426).
5) Enoylglutaryl-[acp] methyl ester => Glutaryl-[acp] methyl ester. Enoylglutaryl-[acp] methyl ester + NADPH + H+ <=> Glutaryl-[acp] methyl ester + NADP+ (R10118, EC 1.3.1.10). Catalysed by enoyl-[acyl-carrier protein] reductase I: fabI2 (PhaeoP97_01688), fabI1 (PhaeoP97_02891).
6) Glutaryl-[acp] methyl ester => 3-Ketopimeloyl-[acp] methyl ester. Glutaryl-[acp] methyl ester + Malonyl-[acyl-carrier protein] <=> 3-Ketopimeloyl-[acp] methyl ester + CO2 + Acyl-carrier protein (R10119, EC 2.3.1.179, 2.3.1.41). Catalysed by 3-oxoacyl-[acyl-carrier-protein] synthase I: fabB; 3-oxoacyl-[acyl-carrier-protein] synthase II: fabF2.
7) 3-Ketopimeloyl-[acp] methyl ester => 3-Hydroxypimeloyl-[acp] methyl ester. 3-Ketopimeloyl-[acp] methyl ester + NADPH + H+ <=> 3-Hydroxypimeloyl-[acp] methyl ester + NADP+ (R10120, EC 1.1.1.100). Catalysed by 3-oxoacyl-[acyl-carrier protein] reductase: PhaeoP97_00084, PhaeoP97_01037, fabG.
8) 3-Hydroxypimeloyl-[acp] methyl ester => Enoylpimeloyl-[acp] methyl ester. 3-Hydroxypimeloyl-[acp] methyl ester <=> Enoylpimeloyl-[acp] methyl ester + H2O (R10121, EC 4.2.1.59). Catalysed by 3-hydroxyacyl-[acyl-carrier-protein] dehydratase: fabZ.
9) Enoylpimeloyl-[acp] methyl ester => Pimeloyl-[acyl-carrier protein] methyl ester. Enoylpimeloyl-[acp] methyl ester + NADPH + H+ <=> Pimeloyl-[acyl-carrier protein] methyl ester + NADP+ (R10122, EC 1.3.1.10). Catalysed by enoyl-[acyl-carrier protein] reductase I: fabI2, fabI1.
10) Pimeloyl-[acyl-carrier protein] methyl ester => Pimeloyl-[acyl-carrier protein]. Pimeloyl-[acyl-carrier protein] methyl ester + H2O <=> Pimeloyl-[acyl-carrier protein] + Methanol (R09725, EC 3.1.1.85). Catalysed by pimeloyl-[acyl-carrier protein] methyl ester esterase: PhaeoP97_00881.

[NAD biosynthesis, aspartate => quinolinate => NAD (module M00115, complete in this genome)]
1) L-Aspartate => Iminoaspartate. L-Aspartate + Oxygen <=> Iminoaspartate + Hydrogen peroxide (R00481, EC 1.4.3.16). Catalysed by L-aspartate oxidase: PhaeoP97_00732. Alternatively: L-Aspartate + NAD+ <=> Iminoaspartate + NADH + H+ (R07410, EC 1.4.1.21). Catalysed by aspartate dehydrogenase: PhaeoP97_03807. Alternatively: L-Aspartate + NADP+ <=> Iminoaspartate + NADPH + H+ (R07407, EC 1.4.1.21). Catalysed by aspartate dehydrogenase: PhaeoP97_03807.
2) Iminoaspartate => Quinolinate. Quinolinate + 2 H2O + Orthophosphate <=> Iminoaspartate + Glycerone phosphate (R04292, EC 2.5.1.72). Catalysed by quinolinate synthase: nadA (PhaeoP97_00733).
3) Quinolinate => Nicotinate D-ribonucleotide. Nicotinate D-ribonucleotide + Diphosphate + CO2 <=> Quinolinate + 5-Phospho-alpha-D-ribose 1-diphosphate (R03348, EC 2.4.2.19). Catalysed by nicotinate-nucleotide pyrophosphorylase (carboxylating): nadC (PhaeoP97_00731).
4) Nicotinate D-ribonucleotide => Deamino-NAD+. ATP + Nicotinate D-ribonucleotide <=> Diphosphate + Deamino-NAD+ (R03005, EC 2.7.7.18). Catalysed by nicotinate-nucleotide adenylyltransferase: PhaeoP97_02571.
5) Deamino-NAD+ => NAD+. ATP + Deamino-NAD+ + Ammonia <=> AMP + Diphosphate + NAD+ (R00189, EC 6.3.1.5). Catalysed by NAD+ synthase: nadE (PhaeoP97_02589).

[Pyrimidine ribonucleotide biosynthesis, UMP => UDP/UTP,CDP/CTP (module M00052, complete in this genome)]
1) UMP <=> UDP. ATP + UMP <=> ADP + UDP (R00158, EC 2.7.4.22). Catalysed by uridylate kinase: pyrH (PhaeoP97_01417).
2) UDP <=> UTP. ATP + UDP <=> ADP + UTP (R00156, EC 2.7.4.6). Catalysed by nucleoside-diphosphate kinase: ndk (PhaeoP97_01974).
3) UTP => CTP. ATP + UTP + Ammonia <=> ADP + Orthophosphate + CTP (R00571, EC 6.3.4.2). Catalysed by CTP synthase: pyrG (PhaeoP97_02258). Alternatively: ATP + UTP + L-Glutamine + H2O <=> ADP + Orthophosphate + CTP + L-Glutamate (R00573, EC 6.3.4.2). Catalysed by CTP synthase: pyrG.
4) CTP <=> CDP. ATP + CDP <=> ADP + CTP (R00570, EC 2.7.4.6). Catalysed by nucleoside-diphosphate kinase: ndk.

[Coenzyme A biosynthesis, pantothenate => CoA (module M00120, complete in this genome)]
1) Pantothenate => D-4'-Phosphopantothenate. ATP + Pantothenate <=> ADP + D-4'-Phosphopantothenate (R03018, EC 2.7.1.33). Catalysed by type III pantothenate kinase: coaX (PhaeoP97_01028).
2) D-4'-Phosphopantothenate => (R)-4'-Phosphopantothenoyl-L-cysteine. CTP + D-4'-Phosphopantothenate + L-Cysteine <=> CMP + Diphosphate + (R)-4'-Phosphopantothenoyl-L-cysteine (R04231, EC 6.3.2.5). Catalysed by phosphopantothenoylcysteine decarboxylase / phosphopantothenate---cysteine ligase: coaBC (PhaeoP97_02607).
3) (R)-4'-Phosphopantothenoyl-L-cysteine => Pantetheine 4'-phosphate. (R)-4'-Phosphopantothenoyl-L-cysteine <=> Pantetheine 4'-phosphate + CO2 (R03269, EC 4.1.1.36). Catalysed by phosphopantothenoylcysteine decarboxylase / phosphopantothenate---cysteine ligase: coaBC.
4) Pantetheine 4'-phosphate => Dephospho-CoA. ATP + Pantetheine 4'-phosphate <=> Diphosphate + Dephospho-CoA (R03035, EC 2.7.7.3). Catalysed by pantetheine-phosphate adenylyltransferase: coaA (PhaeoP97_01730).
5) Dephospho-CoA => CoA. ATP + Dephospho-CoA <=> ADP + CoA (R00130, EC 2.7.1.24). Catalysed by dephospho-CoA kinase: coaE (PhaeoP97_03430).

[Biotin biosynthesis, pimeloyl-ACP/CoA => biotin (module M00123, complete in this genome)]
1) Pimeloyl-[acyl-carrier protein] => 8-Amino-7-oxononanoate. Pimeloyl-[acyl-carrier protein] + L-Alanine <=> 8-Amino-7-oxononanoate + Acyl-carrier protein + CO2 (R10124, EC 2.3.1.47). Catalysed by 8-amino-7-oxononanoate synthase: bioF (PhaeoP97_00878).
2) New starting compound: Pimeloyl-CoA => 8-Amino-7-oxononanoate. Pimeloyl-CoA + L-Alanine <=> 8-Amino-7-oxononanoate + CoA + CO2 (R03210, EC 2.3.1.47). Catalysed by 8-amino-7-oxononanoate synthase: bioF.
3) 8-Amino-7-oxononanoate => 7,8-Diaminononanoate. S-Adenosyl-L-methionine + 8-Amino-7-oxononanoate <=> S-Adenosyl-4-methylthio-2-oxobutanoate + 7,8-Diaminononanoate (R03231, EC 2.6.1.62). Catalysed by adenosylmethionine---8-amino-7-oxononanoate aminotransferase: bioA (PhaeoP97_00880).
4) 7,8-Diaminononanoate => Dethiobiotin. ATP + 7,8-Diaminononanoate + CO2 <=> ADP + Orthophosphate + Dethiobiotin (R03182, EC 6.3.3.3). Catalysed by dethiobiotin synthetase: bioD (PhaeoP97_00879).
5) Dethiobiotin => Biotin. Dethiobiotin + Sulfur donor + 2 S-Adenosyl-L-methionine + 2 e- + 2 H+ <=> Biotin + 2 L-Methionine + 2 5'-Deoxyadenosine (R01078, EC 2.8.1.6). Catalysed by biotin synthase: bioB (PhaeoP97_00877).

[Molybdenum cofactor biosynthesis, GTP => molybdenum cofactor (module M00880, complete in this genome)]
1) GTP => (8S)-3',8-Cyclo-7,8-dihydroguanosine 5'-triphosphate. GTP + S-Adenosyl-L-methionine + Reduced acceptor <=> (8S)-3',8-Cyclo-7,8-dihydroguanosine 5'-triphosphate + 5'-Deoxyadenosine + L-Methionine + Acceptor (R09394, EC 4.1.99.22). Catalysed by GTP 3',8-cyclase: moaA (PhaeoP97_00991).
2) (8S)-3',8-Cyclo-7,8-dihydroguanosine 5'-triphosphate => Precursor Z. (8S)-3',8-Cyclo-7,8-dihydroguanosine 5'-triphosphate + H2O <=> Precursor Z + Diphosphate (R11372, EC 4.6.1.17). Catalysed by cyclic pyranopterin monophosphate synthase: moaC (PhaeoP97_01699).
3) Precursor Z => Molybdopterin. Precursor Z + 2 Thiocarboxy-[sulfur-carrier protein] <=> Molybdopterin + 2 Sulfur-carrier protein (R09395, EC 2.8.1.12). Catalysed by molybdopterin synthase catalytic subunit: moaE (PhaeoP97_03068).
4) Molybdopterin => Adenylated molybdopterin. ATP + Molybdopterin <=> Diphosphate + Adenylated molybdopterin (R09726, EC 2.7.7.75). Catalysed by molybdopterin adenylyltransferase: moaB (PhaeoP97_03052).
5) Adenylated molybdopterin => Molybdoenzyme molybdenum cofactor. Adenylated molybdopterin + Molybdate <=> Molybdoenzyme molybdenum cofactor + AMP + H2O (R09735, EC 2.10.1.1). Catalysed by molybdopterin molybdotransferase: moeA2 (PhaeoP97_01700), moeA1 (PhaeoP97_03033).

[Adenine ribonucleotide biosynthesis, IMP => ADP,ATP (module M00049, complete in this genome)]
1) IMP => N6-(1,2-Dicarboxyethyl)-AMP. GTP + IMP + L-Aspartate <=> GDP + Orthophosphate + N6-(1,2-Dicarboxyethyl)-AMP (R01135, EC 6.3.4.4). Catalysed by adenylosuccinate synthase: purA (PhaeoP97_02253).
2) N6-(1,2-Dicarboxyethyl)-AMP => AMP. N6-(1,2-Dicarboxyethyl)-AMP <=> Fumarate + AMP (R01083, EC 4.3.2.2). Catalysed by adenylosuccinate lyase: purB (PhaeoP97_01915).
3) AMP => ADP. ATP + AMP <=> 2 ADP (R00127, EC 2.7.4.3). Catalysed by adenylate kinase: adk1 (PhaeoP97_00413), adk2 (PhaeoP97_01291).
4) ADP => ATP. ATP + NDP <=> ADP + Nucleoside triphosphate (R00331, EC 2.7.4.6). Catalysed by nucleoside-diphosphate kinase: ndk.

[C1-unit interconversion, prokaryotes (module M00140, complete in this genome)]
1) Tetrahydrofolate => 5,10-Methylenetetrahydrofolate. 5,10-Methylenetetrahydrofolate + Glycine + H2O <=> Tetrahydrofolate + L-Serine (R00945, EC 2.1.2.1). Catalysed by glycine hydroxymethyltransferase: glyA (PhaeoP97_01184), PhaeoP97_02329.
2) 5,10-Methylenetetrahydrofolate <=> 5,10-Methenyltetrahydrofolate. 5,10-Methylenetetrahydrofolate + NADP+ <=> 5,10-Methenyltetrahydrofolate + NADPH (R01220, EC 1.5.1.5). Catalysed by methylenetetrahydrofolate dehydrogenase (NADP+) / methenyltetrahydrofolate cyclohydrolase: folD (PhaeoP97_02754).
3) 5,10-Methenyltetrahydrofolate <=> 10-Formyltetrahydrofolate. 5,10-Methenyltetrahydrofolate + H2O <=> 10-Formyltetrahydrofolate + H+ (R01655, EC 3.5.4.9). Catalysed by methylenetetrahydrofolate dehydrogenase (NADP+) / methenyltetrahydrofolate cyclohydrolase: folD.
4) 10-Formyltetrahydrofolate => Tetrahydrofolate. Tetrahydrofolate + Formate + ATP <=> ADP + Orthophosphate + 10-Formyltetrahydrofolate (R00943, EC 6.3.4.3). Catalysed by formate--tetrahydrofolate ligase: fhs (PhaeoP97_02756).

[Lipoic acid biosynthesis, plants and bacteria, octanoyl-ACP => dihydrolipoyl-E2/H (module M00881, complete in this genome)]
1) Octanoyl-[acp] => [Lipoyl-carrier protein E2]-N6-octanoyl-L-lysine. Octanoyl-[acp] + Lipoyl-carrier protein E2 <=> [Lipoyl-carrier protein E2]-N6-octanoyl-L-lysine + Acyl-carrier protein (R12427, EC 2.3.1.181). Catalysed by lipoyl(octanoyl) transferase: lipB (PhaeoP97_02677).
2) [Lipoyl-carrier protein E2]-N6-octanoyl-L-lysine => Enzyme N6-(dihydrolipoyl)lysine. [Lipoyl-carrier protein E2]-N6-octanoyl-L-lysine + [Fe-S] cluster scaffold protein carrying a [4Fe-4S]2+ cluster + 2 S-Adenosyl-L-methionine + 2 Reduced [2Fe-2S] ferredoxin + 8 H+ <=> Enzyme N6-(dihydrolipoyl)lysine + [Fe-S] cluster scaffold protein + 2 Hydrogen sulfide + 4 Fe2+ + 2 L-Methionine + 2 5'-Deoxyadenosine + 2 Oxidized [2Fe-2S] ferredoxin (R12423, EC 2.8.1.8). Catalysed by lipoyl synthase: PhaeoP97_01465, lipA (PhaeoP97_04069).
3) From the substrate of step 1: Octanoyl-[acp] => [Glycine cleavage system H]-N6-octanoyl-L-lysine. Octanoyl-[acp] + Glycine cleavage system H <=> [Glycine cleavage system H]-N6-octanoyl-L-lysine + Acyl-carrier protein (R12428, EC 2.3.1.181). Catalysed by lipoyl(octanoyl) transferase: lipB.
4) [Glycine cleavage system H]-N6-octanoyl-L-lysine => Dihydrolipoylprotein. [Glycine cleavage system H]-N6-octanoyl-L-lysine + [Fe-S] cluster scaffold protein carrying a [4Fe-4S]2+ cluster + 2 S-Adenosyl-L-methionine + 2 Reduced [2Fe-2S] ferredoxin + 8 H+ <=> Dihydrolipoylprotein + [Fe-S] cluster scaffold protein + 2 Hydrogen sulfide + 4 Fe2+ + 2 L-Methionine + 2 5'-Deoxyadenosine + 2 Oxidized [2Fe-2S] ferredoxin (R12424, EC 2.8.1.8). Catalysed by lipoyl synthase: PhaeoP97_01465, lipA.

[Glutathione biosynthesis, glutamate => glutathione (module M00118, complete in this genome)]
1) L-Glutamate => gamma-L-Glutamyl-L-cysteine. ATP + L-Glutamate + L-Cysteine <=> ADP + Orthophosphate + gamma-L-Glutamyl-L-cysteine (R00894, EC 6.3.2.2). Catalysed by glutamate---cysteine ligase: PhaeoP97_03061.
2) gamma-L-Glutamyl-L-cysteine => Glutathione. ATP + gamma-L-Glutamyl-L-cysteine + Glycine <=> ADP + Orthophosphate + Glutathione (R00497, EC 6.3.2.3). Catalysed by glutathione synthase: gshB (PhaeoP97_02614).

[Heme biosynthesis, plants and bacteria, glutamate => heme (module M00121, partly present)]
1) L-Glutamate => L-Glutamyl-tRNA(Glu). tRNA(Glu) + L-Glutamate + ATP <=> L-Glutamyl-tRNA(Glu) + Diphosphate + AMP (R05578, EC 6.1.1.17). Catalysed by glutamyl-tRNA synthetase: gltX1 (PhaeoP97_01704), gltX2 (PhaeoP97_02587).
2) L-Glutamyl-tRNA(Glu) => (S)-4-Amino-5-oxopentanoate. Reaction R04109. No gene is listed for this step.
3) (S)-4-Amino-5-oxopentanoate => 5-Aminolevulinate. 5-Aminolevulinate <=> (S)-4-Amino-5-oxopentanoate (R02272, EC 5.4.3.8). Catalysed by glutamate-1-semialdehyde 2,1-aminomutase: PhaeoP97_03858.
4) 5-Aminolevulinate => Porphobilinogen. 2 5-Aminolevulinate <=> Porphobilinogen + 2 H2O (R00036, EC 4.2.1.24). Catalysed by porphobilinogen synthase: hemB (PhaeoP97_01487).
5) Porphobilinogen => Hydroxymethylbilane. 4 Porphobilinogen + H2O <=> Hydroxymethylbilane + 4 Ammonia (R00084, EC 2.5.1.61). Catalysed by hydroxymethylbilane synthase: PhaeoP97_00511.
6) Hydroxymethylbilane => Uroporphyrinogen III. Hydroxymethylbilane <=> Uroporphyrinogen III + H2O (R03165, EC 4.2.1.75). Catalysed by uroporphyrinogen-III synthase: PhaeoP97_03396.
7) Uroporphyrinogen III => Coproporphyrinogen III. Uroporphyrinogen III <=> Coproporphyrinogen III + 4 CO2 (R03197, EC 4.1.1.37). Catalysed by uroporphyrinogen decarboxylase: hemE (PhaeoP97_00512).
8) Coproporphyrinogen III => Protoporphyrinogen IX. Coproporphyrinogen III + Oxygen <=> Protoporphyrinogen IX + 2 CO2 + 2 H2O (R03220, EC 1.3.3.3). Catalysed by coproporphyrinogen III oxidase: hemF (PhaeoP97_00509). Alternatively: Coproporphyrinogen III + 2 S-Adenosyl-L-methionine <=> Protoporphyrinogen IX + 2 CO2 + 2 L-Methionine + 2 5'-Deoxyadenosine (R06895, EC 1.3.98.3). Catalysed by oxygen-independent coproporphyrinogen III oxidase: hemN1 (PhaeoP97_00266).
9) Protoporphyrinogen IX => Protoporphyrin. Protoporphyrinogen IX + 3 Acceptor <=> Protoporphyrin + 3 Reduced acceptor (R12605, EC 1.3.99.-). Catalysed by protoporphyrinogen IX oxidase: PhaeoP97_03434.
10) Protoporphyrin => Heme. Protoporphyrin + Fe2+ <=> Heme + 2 H+ (R00310, EC 4.98.1.1). Catalysed by protoporphyrin/coproporphyrin ferrochelatase: hemH (PhaeoP97_03474).

[Cobalamin biosynthesis, anaerobic, uroporphyrinogen III => sirohydrochlorin => cobyrinate a,c-diamide (module M00924, partly present)]
1) Uroporphyrinogen III => Precorrin 2. Reaction R03194 (cobA1, cobA2), as in step 1 of module M00925.
2) Precorrin 2 => Sirohydrochlorin. Reaction R03947. No gene is listed for this step.
3) Sirohydrochlorin => Cobalt-sirohydrochlorin. Reaction R05807. No gene is listed for this step.
4) Cobalt-sirohydrochlorin => Cobalt-factor III. Cobalt-sirohydrochlorin + S-Adenosyl-L-methionine <=> Cobalt-factor III + S-Adenosyl-L-homocysteine (R05808, EC 2.1.1.151). Catalysed by precorrin-2/cobalt-factor-2 C20-methyltransferase: cobI.
5) Cobalt-factor III => Cobalt-precorrin 4. S-Adenosyl-L-methionine + Cobalt-factor III + Reduced acceptor <=> S-Adenosyl-L-homocysteine + Cobalt-precorrin 4 + Acceptor (R11580, EC 2.1.1.272). Catalysed by precorrin-3B C17-methyltransferase / cobalt-factor III methyltransferase: cobJ.
6) Cobalt-precorrin 4 => Cobalt-precorrin 5A. Cobalt-precorrin 4 + S-Adenosyl-L-methionine <=> Cobalt-precorrin 5A + S-Adenosyl-L-homocysteine (R05810, EC 2.1.1.271). Catalysed by precorrin-4/cobalt-precorrin-4 C11-methyltransferase: cobM.
7) Cobalt-precorrin 5A => Cobalt-precorrin 5B. Cobalt-precorrin 5A + H2O <=> Cobalt-precorrin 5B + Acetaldehyde (R07772, EC 3.7.1.12). Catalysed by cobalt-precorrin 5A hydrolase: PhaeoP97_00777.
8) Cobalt-precorrin 5B => Cobalt-precorrin 6. Reaction R07773. No gene is listed for this step.
9) Cobalt-precorrin 6 => Cobalt-dihydro-precorrin 6. Cobalt-precorrin 6 + NADH + H+ <=> Cobalt-dihydro-precorrin 6 + NAD+ (R05812, EC 1.3.1.106). Catalysed by precorrin-6A/cobalt-precorrin-6A reductase: cobK.
10) Cobalt-dihydro-precorrin 6 => Cobalt-precorrin 7. Cobalt-dihydro-precorrin 6 + S-Adenosyl-L-methionine <=> Cobalt-precorrin 7 + S-Adenosyl-L-homocysteine + CO2 (R07774, EC 2.1.1.196). Catalysed by precorrin-6B C5,15-methyltransferase / cobalt-precorrin-6B C5,C15-methyltransferase: cobL.
